One subsystem of output_orthofinder_from_LF82 (PaulineGHG/aucomana), a genome-scale metabolic model of an organism or community that the file does not name: 3 reactions and 3 genes.

1. 2-octaprenyl-6-methoxyphenol hydroxylase
   2-methoxy-6-(all-trans-octaprenyl)phenol + dioxygen + NADPH + H+ → 2-methoxy-6-all trans-octaprenyl-1,4-benzoquinol + H2O + NADP+  (cytosol)
   Genes: ECIAI1_3026

2. 4-hydroxybenzoate octaprenyltransferase
   all-trans-octaprenyl diphosphate + 4-Hydroxybenzoate → 4-hydroxy-3-octaprenylbenzoate + diphosphate  (cytosol)
   Genes: ECIAI1_4270

3. 3-demethylubiquinone-9 3-methyltransferase
   S-adenosyl-L-methionine + 3-demethylubiquinol-8 → H+ + ubiquinol-8 + S-adenosyl-L-homocysteine  (cytosol)
   Genes: ECIAI1_2310

Genes: ECIAI1_3026, ECIAI1_4270, ECIAI1_2310

Subsystem: ubiquinol-8 biosynthesis (eukaryotic)